Gut microbiome atlas model msp_0107: Phenylalanine metabolism
Organism: Anaerostipes hadrus 1 (metagenomic species pangenome msp_0107)
7 reactions.
The model file names no subsystems; reactions are grouped by the subsystem or pathway that their identifiers have in BiGG, VMH, KEGG or MetaCyc, so a group may be only a fragment of its pathway.

1. acetaldehyde:NAD+ oxidoreductase (CoA-acetylating) (rxn00171), EC 1.2.1.10
   NAD + CoA + Acetaldehyde => NADH + Acetyl-CoA + H+  (cytosol)

2. Acetyl-CoA:D-amino-acid N-acetyltransferase (rxn02754), EC 2.3.1.36
   Acetyl-CoA + D-Phenylalanine => CoA + H+ + N-Acetyl-D-phenylalanine  (cytosol)

3. L-Phenylalanine:2-oxoglutarate aminotransferase (rxn00493), EC 2.6.1.1, 2.6.1.1, 2.6.1.9, 2.6.1.5, 2.6.1.57, 2.6.1.58, 2.6.1.9
   2-Oxoglutarate + L-Phenylalanine <=> L-Glutamate + Phenylpyruvate  (cytosol)

4. N-Benzoylglycine amidohydrolase (rxn01037), EC 3.5.1.32
   H2O + Hippurate <=> Glycine + Benzoate  (cytosol)

5. S-Adenosyl-L-methionine:caffeoyl-CoA 3-O-methyltransferase (rxn01426), EC 2.1.1.104
   S-Adenosyl-L-methionine + Caffeoyl-CoA => S-Adenosyl-homocysteine + H+ + Feruloyl-CoA  (cytosol)

6. Phenylpropanoate:NAD+ delta2-oxidoreductase (rxn01610), EC 1.3.1.31
   NADH + H+ + (E)-Cinnamate => NAD + Phenylpropanoate  (cytosol)

7. (S)-3-hydroxyacyl-CoA:NAD+ oxidoreductase (rxn04750), EC 1.1.1.35
   NADH + H+ + 3-Oxoadipyl-CoA => NAD + (3S)-3-Hydroxyadipyl-CoA  (cytosol)